Carotenoid biosynthesis in Corynebacterium kroppenstedtii
Subsystem of 161879.0 (lanl/friendlyNets), a genome-scale metabolic model of Corynebacterium kroppenstedtii. It holds 3 reactions and 1 gene.
The model file names no subsystems; reactions are grouped by the subsystem or pathway that their identifiers have in BiGG, VMH, KEGG or MetaCyc, so a group may be only a fragment of its pathway.

1. Geranylgeranyl-diphosphate:geranylgeranyl-diphosphate geranylgeranyltransferase (rxn01489_c0), EC 2.5.1.32, 2.5.1.99
   2 Geranylgeranyl diphosphate -> PPi + H+ + Prephytoene diphosphate  (cytosol)
   Genes: QRQ64351.1

2. prephytoene diphosphate:geranylgeranyl-diphosphate geranylgeranyltransferase (rxn02945_c0), EC 2.5.1.32
   Prephytoene diphosphate -> 15-cis-Phytoene + PPi + H+  (cytosol)
   Genes: QRQ64351.1

3. prephytoene diphosphate:geranylgeranyl-diphosphate geranylgeranyltransferase (rxn05031_c0), EC 2.5.1.32
   Prephytoene diphosphate -> Phytoene + PPi + H+  (cytosol)
   Genes: QRQ64351.1